One subsystem of bin66.mdl (vicru93/Community-scale-metabolic-modelling-in-AD), a genome-scale metabolic model of an organism or community that the file does not name: 17 reactions and 27 genes.
The model file names no subsystems; reactions are grouped by the subsystem or pathway that their identifiers have in BiGG, VMH, KEGG or MetaCyc, so a group may be only a fragment of its pathway.

- ATP + Shikimate => ADP + H+ + 3-phosphoshikimate in the cytosol. ATP:shikimate 3-phosphotransferase (EC 2.7.1.71), encoded by A12_bin66_Anotacion_Arquea.CDS.1235_mRNA and A12_bin66_Anotacion_Arquea.CDS.1235. Rhea 13124; KEGG R02412; MetaNetX MNXR104379.
- Phosphoenolpyruvate + 3-phosphoshikimate <=> Phosphate + 5-O--1-Carboxyvinyl-3-phosphoshikimate in the cytosol. Phosphoenolpyruvate:3-phosphoshikimate 5-O-(1-carboxyvinyl)-transferase (EC 2.5.1.19), encoded by A12_bin66_Anotacion_Arquea.CDS.2198 and A12_bin66_Anotacion_Arquea.CDS.2198_mRNA. Rhea 21259; KEGG R03460; MetaNetX MNXR103226.
- L-Glutamine + Chorismate => Pyruvate + L-Glutamate + H+ + Anthranilate in the cytosol. Chorismate pyruvate-lyase (amino-accepting) (EC 4.1.3.27), encoded by A12_bin66_Anotacion_Arquea.CDS.1375_mRNA and A12_bin66_Anotacion_Arquea.CDS.1374_mRNA and A12_bin66_Anotacion_Arquea.CDS.1374 and A12_bin66_Anotacion_Arquea.CDS.1375. Rhea 21735; KEGG R00986; MetaNetX MNXR95843.
- Anthranilate + PRPP => PPi + H+ + N-5-phosphoribosyl-anthranilate in the cytosol. N-(5-Phospho-D-ribosyl)anthranilate:pyrophosphate phosphoribosyl-transferase (EC 2.4.2.18), encoded by A12_bin66_Anotacion_Arquea.CDS.1369 and A12_bin66_Anotacion_Arquea.CDS.1369_mRNA. Rhea 11771; KEGG R01073; MetaNetX MNXR95842.
- Chorismate => Prephenate in the cytosol. Chorismate pyruvatemutase (EC 5.4.99.5), encoded by A12_bin66_Anotacion_Arquea.CDS.1645_mRNA and A12_bin66_Anotacion_Arquea.CDS.1645. Rhea 13900; KEGG R01715; MetaNetX MNXR96708.
- NAD + Prephenate => NADH + CO2 + p-hydroxyphenylpyruvate in the cytosol. Prephenate:NAD+ oxidoreductase(decarboxylating) (EC 1.3.1.12), encoded by A12_bin66_Anotacion_Arquea.CDS.1495 or (A12_bin66_Anotacion_Arquea.CDS.2198 and A12_bin66_Anotacion_Arquea.CDS.2198_mRNA). Rhea 13872, 13870; KEGG R01728; MetaNetX MNXR103121.
- NADP + Prephenate => NADPH + CO2 + p-hydroxyphenylpyruvate in the cytosol. Prephenate:NADP+ oxidoreductase(decarboxylating) (EC 1.3.1.13), encoded by A12_bin66_Anotacion_Arquea.CDS.1495. Rhea 21643; KEGG R01730; MetaNetX MNXR103122.
- H+ + Prephenate => H2O + CO2 + Phenylpyruvate in the cytosol. prephenate hydro-lyase (decarboxylating; phenylpyruvate-forming) (EC 4.2.1.51, 4.2.1.91), encoded by A12_bin66_Anotacion_Arquea.CDS.1645_mRNA and A12_bin66_Anotacion_Arquea.CDS.1645. Rhea 21651; KEGG R01373; MetaNetX MNXR126086, MNXR138717.
- Oxaloacetate + Pretyrosine <=> L-Aspartate + Prephenate in the cytosol. L-arogenate:2-oxoglutarate aminotransferase (EC 2.6.1.57, 2.6.1.78), encoded by A12_bin66_Anotacion_Arquea.CDS.116. Rhea 20448; KEGG R01731; MetaNetX MNXR107146.
- NADP + Shikimate <=> NADPH + H+ + 3-Dehydroshikimate in the cytosol. Shikimate:NADP+ 3-oxidoreductase (EC 1.1.1.282, 1.1.1.25), encoded by A12_bin66_Anotacion_Arquea.CDS.1326 and A12_bin66_Anotacion_Arquea.CDS.1326_mRNA. Rhea 17740, 17739; KEGG R02413; MetaNetX MNXR104378.
- NH3 + Chorismate => H2O + Pyruvate + H+ + Anthranilate in the cytosol. chorismate pyruvate-lyase (amino-accepting; anthranilate-forming) (EC 4.1.3.27), encoded by A12_bin66_Anotacion_Arquea.CDS.1375_mRNA and A12_bin66_Anotacion_Arquea.CDS.1374_mRNA and A12_bin66_Anotacion_Arquea.CDS.1374 and A12_bin66_Anotacion_Arquea.CDS.1375. KEGG R00985; MetaNetX MNXR95844.
- H+ + 1-(2-carboxyphenylamino)-1-deoxyribulose 5-phosphate => H2O + CO2 + Indoleglycerol phosphate in the cytosol. 1-(2-Carboxyphenylamino)-1-deoxy-D-ribulose-5-phosphate carboxy-lyase(cyclizing) (EC 4.1.1.48), encoded by A12_bin66_Anotacion_Arquea.CDS.1373 and A12_bin66_Anotacion_Arquea.CDS.1373_mRNA. Rhea 23477, 23479; KEGG R03508; MetaNetX MNXR100814.
- Indoleglycerol phosphate <=> Glyceraldehyde3-phosphate + indol in the cytosol. (1S,2R)-1-C-(indol-3-yl)glycerol 3-phosphate D-glyceraldehyde-3-phosphate-lyase (EC 4.1.2.8, 4.2.1.20), encoded by A12_bin66_Anotacion_Arquea.CDS.1370 and A12_bin66_Anotacion_Arquea.CDS.1370_mRNA and A12_bin66_Anotacion_Arquea.CDS.1371_mRNA and A12_bin66_Anotacion_Arquea.CDS.1371. Rhea 14084; KEGG R02340; MetaNetX MNXR99889.
- L-Serine + indol => H2O + L-Tryptophan in the cytosol. L-serine hydro-lyase (adding indole; L-tryptophan-forming) (EC 4.2.1.122, 4.2.1.20), encoded by A12_bin66_Anotacion_Arquea.CDS.1370 and A12_bin66_Anotacion_Arquea.CDS.1370_mRNA and A12_bin66_Anotacion_Arquea.CDS.1371_mRNA and A12_bin66_Anotacion_Arquea.CDS.1371. Rhea 26435, 26437; KEGG R00674; MetaNetX MNXR104946.
- L-Aspartate4-semialdehyde + 6-deoxy-5-ketofructose 1-phosphate <=> Hydroxypyruvaldehyde phosphate + 2-Amino-3,7-dideoxy-D-threo-hept-6-ulosonic acid in the cytosol. 2-amino-3,7-dideoxy-D-threo-hept-6-ulosonate synthase (EC 4.1.2.-, 2.2.1.10, 2.2.1.-), encoded by A12_bin66_Anotacion_Arquea.CDS.1702. Rhea 25953, 25955; KEGG R08568; MetaNetX MNXR112101.
- H2O + NAD + 2-Amino-3,7-dideoxy-D-threo-hept-6-ulosonic acid => NADH + NH3 + H+ + 5-Dehydroquinate in the cytosol. 2-amino-3,7-dideoxy-D-threo-hept-6-ulosonate dehydrogenase (cyclyzing) (EC 1.4.1.24, 1.4.1.-), encoded by A12_bin66_Anotacion_Arquea.CDS.1701_mRNA and A12_bin66_Anotacion_Arquea.CDS.1701. Rhea 25959; KEGG R08569; MetaNetX MNXR112102.
- 5-Dehydroquinate => H2O + 3-Dehydroshikimate in the cytosol. 3-Dehydroquinate hydro-lyase (EC 4.2.1.10), encoded by A12_bin66_Anotacion_Arquea.CDS.1332 and A12_bin66_Anotacion_Arquea.CDS.1332_mRNA. Rhea 21099; KEGG R03084; MetaNetX MNXR97449.

Subsystem: Phenylalanine, tyrosine and tryptophan biosynthesis